Transport in an organism or community that the file does not name
Subsystem of C2R09 (sirno/niche_expansion_data), a genome-scale metabolic model of an organism or community that the file does not name. It holds 107 reactions and 116 genes.
The model file names no subsystems; reactions are grouped by the subsystem or pathway that their identifiers have in BiGG, VMH, KEGG or MetaCyc, so a group may be only a fragment of its pathway.

reaction | equation | compartment | EC | gene rule | PMID
2  hydroxymethyl phenol transport inout via proton symport | H+ [extracellular space] + 2 Hydroxymethyl phenol [extracellular space] <-> H+ [cytosol] + 2 Hydroxymethyl phenol [cytosol] | several | - | - | -
2 Phosphoglycolate transport inout via proton symport | H+ [extracellular space] + 2-Phosphoglycolate [extracellular space] <-> 2-Phosphoglycolate [cytosol] + H+ [cytosol] | several | - | - | -
3  AMP transport inout via proton symport | 3'-AMP [extracellular space] + H+ [extracellular space] <-> H+ [cytosol] + 3'-AMP [cytosol] | several | - | - | -
3  CMP transport in via proton symport | 3'-cmp [extracellular space] + H+ [extracellular space] <-> H+ [cytosol] + 3'-cmp [cytosol] | several | - | - | -
Guanosine 3  phsophate transport inout via proton symport | 3'-GMP [extracellular space] + H+ [extracellular space] <-> H+ [cytosol] + 3'-GMP [cytosol] | several | - | - | -
3  UMP transport in via proton symport | 3'-UMP [extracellular space] + H+ [extracellular space] <-> H+ [cytosol] + 3'-UMP [cytosol] | several | - | - | -
N-Acetyl-D-glucosamine transport via PEP:Pyr PTS | Phosphoenolpyruvate [cytosol] + N-Acetyl-D-glucosamine [extracellular space] -> N-Acetyl-D-glucosamine 6-phosphate [cytosol] + Pyruvate [cytosol] | several | - | SEED_fig_6666666_289153_peg_1868 or (SEED_fig_6666666_289153_peg_1868 and SEED_fig_6666666_289153_peg_944) | -
L-alanine transport via ABC system | ATP [cytosol] + H2O [cytosol] + L-Alanine [extracellular space] -> ADP [cytosol] + L-Alanine [cytosol] + H+ [cytosol] + Phosphate [cytosol] | several | - | (SEED_fig_6666666_289153_peg_1071 and SEED_fig_6666666_289153_peg_2579) or (SEED_fig_6666666_289153_peg_1071 and SEED_fig_6666666_289153_peg_1539 and SEED_fig_6666666_289153_peg_1543) | -
L-arabinose transport via ABC system | ATP [cytosol] + H2O [cytosol] + L-Arabinose [extracellular space] -> ADP [cytosol] + L-Arabinose [cytosol] + H+ [cytosol] + Phosphate [cytosol] | several | 3.6.3.17 | SEED_fig_6666666_289153_peg_2898 and SEED_fig_6666666_289153_peg_3054 | -
Arbutin transport via PEPPyr PTS | Phosphoenolpyruvate [cytosol] + Arbutin [extracellular space] -> Arbutin 6-phosphate [cytosol] + Pyruvate [cytosol] | several | - | SEED_fig_6666666_289153_peg_1868 and SEED_fig_6666666_289153_peg_944 | -
L-aspartate transport via ABC system | ATP [cytosol] + H2O [cytosol] + L-Aspartate [extracellular space] -> ADP [cytosol] + L-Aspartate [cytosol] + H+ [cytosol] + Phosphate [cytosol] | several | 3.6.3.21 | SEED_fig_6666666_289153_peg_213 | -
Butanesulfonate transport via ABC system | ATP [cytosol] + H2O [cytosol] + Butanesulfonate [extracellular space] -> ADP [cytosol] + H+ [cytosol] + Phosphate [cytosol] + Butanesulfonate [cytosol] | several | - | SEED_fig_6666666_289153_peg_2464 and SEED_fig_6666666_289153_peg_2844 | -
Cadminum transport out via antiport | Cadmium [cytosol] + H+ [extracellular space] + Potassium [extracellular space] -> H+ [cytosol] + Potassium [cytosol] + Cadmium [extracellular space] | several | - | - | -
Cellobiose transport via ATP transporter | ATP [cytosol] + H2O [cytosol] + Cellobiose [extracellular space] -> ADP [cytosol] + H+ [cytosol] + Phosphate [cytosol] + Cellobiose [cytosol] | several | - | SEED_fig_6666666_289153_peg_23 | -
Choline transport via ABC system | ATP [cytosol] + H2O [cytosol] + Choline [extracellular space] -> ADP [cytosol] + Choline [cytosol] + H+ [cytosol] + Phosphate [cytosol] | several | - | SEED_fig_6666666_289153_peg_655 and SEED_fig_6666666_289153_peg_656 and SEED_fig_6666666_289153_peg_658 | -
Choline sulfate transport in via ABC system | ATP [cytosol] + H2O [cytosol] + Choline sulfate [extracellular space] -> ADP [cytosol] + H+ [cytosol] + Phosphate [cytosol] + Choline sulfate [cytosol] | several | - | - | -
COAt | Coenzyme A [extracellular space] <-> Coenzyme A [cytosol] | several | - | - | -
Copper export via ATPase | ATP [cytosol] + Cu2+ [cytosol] + H2O [cytosol] -> ADP [cytosol] + H+ [cytosol] + Phosphate [cytosol] + Cu2+ [extracellular space] | several | 3.6.3.4 | SEED_fig_6666666_289153_peg_1768 | -
D-alanine transport via proton symport | D-Alanine [extracellular space] + H+ [extracellular space] <-> D-Alanine [cytosol] + H+ [cytosol] | several | - | SEED_fig_6666666_289153_peg_289 or SEED_fig_6666666_289153_peg_916 | -
Dodecanoate transport via proton symport | Dodecanoate (n-C12:0) [periplasm] + H+ [periplasm] -> Dodecanoate (n-C12:0) [cytosol] + H+ [cytosol] | several | - | - | -
Dextrin transport in via proton symport | H+ [extracellular space] + Dextrin [extracellular space] -> H+ [cytosol] + Dextrin [cytosol] | several | - | - | -
Dihydroxyacetone transport via facilitated diffusion | Dihydroxyacetone [extracellular space] <-> Dihydroxyacetone [cytosol] | several | - | - | -
Dipeptide transport via ABC system  cgly | ATP [cytosol] + H2O [cytosol] + Cys-Gly [extracellular space] -> ADP [cytosol] + Cys-Gly [cytosol] + H+ [cytosol] + Phosphate [cytosol] | several | - | SEED_fig_6666666_289153_peg_1927 and SEED_fig_6666666_289153_peg_523 | -
D-serine transport via proton symport | H+ [extracellular space] + D-Serine [extracellular space] <-> H+ [cytosol] + D-Serine [cytosol] | several | - | SEED_fig_6666666_289153_peg_916 | -
1-deoxy-d-xyluose transport | 1-deoxy-D-xylulose [extracellular space] <-> 1-deoxy-D-xylulose [periplasm] | several | - | - | -
Ethanesulfonate transport via ABC system | ATP [cytosol] + H2O [cytosol] + Ethanesulfonate [extracellular space] -> ADP [cytosol] + H+ [cytosol] + Phosphate [cytosol] + Ethanesulfonate [cytosol] | several | - | SEED_fig_6666666_289153_peg_2464 and SEED_fig_6666666_289153_peg_2844 | -
Iron (II) transport via ABC system | ATP [cytosol] + H2O [cytosol] + Fe2+ [extracellular space] -> ADP [cytosol] + Fe2+ [cytosol] + H+ [cytosol] + Phosphate [cytosol] | several | - | SEED_fig_6666666_289153_peg_614 or SEED_fig_6666666_289153_peg_987 | -
Iron (III) transport via ABC system | ATP [cytosol] + H2O [cytosol] + Fe3+ [extracellular space] -> ADP [cytosol] + Fe3+ [cytosol] + H+ [cytosol] + Phosphate [cytosol] | several | 3.6.3.30 | SEED_fig_6666666_289153_peg_987 | -
D-fructose transport via PEP:Pyr PTS | Phosphoenolpyruvate [cytosol] + D-Fructose [extracellular space] -> D-Fructose 1-phosphate [cytosol] + Pyruvate [cytosol] | several | - | SEED_fig_6666666_289153_peg_1868 or SEED_fig_6666666_289153_peg_718 or (SEED_fig_6666666_289153_peg_1868 and SEED_fig_6666666_289153_peg_944) | -
D-galactose transport via ABC system | ATP [cytosol] + H2O [cytosol] + D-Galactose [extracellular space] -> ADP [cytosol] + D-Galactose [cytosol] + H+ [cytosol] + Phosphate [cytosol] | several | 3.6.3.17 | SEED_fig_6666666_289153_peg_3065 | -
D-galactonate transport via proton symport, reversible | D-Galactonate [extracellular space] + H+ [extracellular space] <-> D-Galactonate [cytosol] + H+ [cytosol] | several | - | - | -
Galactitol transport via PEP:Pyr PTS | Phosphoenolpyruvate [cytosol] + Galactitol [extracellular space] -> Galactitol 1-phosphate [cytosol] + Pyruvate [cytosol] | several | - | SEED_fig_6666666_289153_peg_1868 | -
D-glucosamine transport via PEP:Pyr PTS | Phosphoenolpyruvate [cytosol] + D-Glucosamine [extracellular space] -> D-Glucosamine 6-phosphate [cytosol] + Pyruvate [cytosol] | several | - | SEED_fig_6666666_289153_peg_1868 or (SEED_fig_6666666_289153_peg_1868 and SEED_fig_6666666_289153_peg_944) | -
D-glucose transport via ABC system | ATP [cytosol] + H2O [cytosol] + D-Glucose [extracellular space] -> ADP [cytosol] + D-Glucose [cytosol] + H+ [cytosol] + Phosphate [cytosol] | several | 3.6.3.17 | SEED_fig_6666666_289153_peg_2769 and SEED_fig_6666666_289153_peg_2770 and SEED_fig_6666666_289153_peg_3056 | -
D-glucose transport via PEP:Pyr PTS | Phosphoenolpyruvate [cytosol] + D-Glucose [extracellular space] -> D-Glucose 6-phosphate [cytosol] + Pyruvate [cytosol] | several | - | SEED_fig_6666666_289153_peg_1868 or (SEED_fig_6666666_289153_peg_1868 and SEED_fig_6666666_289153_peg_944) | -
L-glutamine transport via ABC system | ATP [cytosol] + H2O [cytosol] + L-Glutamine [extracellular space] -> ADP [cytosol] + L-Glutamine [cytosol] + H+ [cytosol] + Phosphate [cytosol] | several | 3.6.3.21 | SEED_fig_6666666_289153_peg_1292 or SEED_fig_6666666_289153_peg_213 or SEED_fig_6666666_289153_peg_2456 | -
L-glutamate transport via ABC system | ATP [cytosol] + H2O [cytosol] + L-Glutamate [extracellular space] -> ADP [cytosol] + L-Glutamate [cytosol] + H+ [cytosol] + Phosphate [cytosol] | several | 3.6.3.21 | SEED_fig_6666666_289153_peg_213 | -
Glycine transport via ABC system | ATP [cytosol] + H2O [cytosol] + Glycine [periplasm] -> ADP [cytosol] + Glycine [cytosol] + H+ [cytosol] + Phosphate [cytosol] | several | - | (SEED_fig_6666666_289153_peg_1164 and SEED_fig_6666666_289153_peg_1165 and SEED_fig_6666666_289153_peg_1166 and SEED_fig_6666666_289153_peg_1167) or (SEED_fig_6666666_289153_peg_168 and SEED_fig_6666666_289153_peg_169 and SEED_fig_6666666_289153_peg_170 and SEED_fig_6666666_289153_peg_171 and SEED_fig_6666666_289153_peg_172) | -
Glycine betaine transport via ABC system | ATP [cytosol] + H2O [cytosol] + Glycine betaine [extracellular space] -> ADP [cytosol] + Glycine betaine [cytosol] + H+ [cytosol] + Phosphate [cytosol] | several | - | SEED_fig_6666666_289153_peg_526 or (SEED_fig_6666666_289153_peg_526 and SEED_fig_6666666_289153_peg_527) or (SEED_fig_6666666_289153_peg_655 and SEED_fig_6666666_289153_peg_656 and SEED_fig_6666666_289153_peg_658) | -
Glycine betaine transport via proton symport, reversible | Glycine betaine [extracellular space] + H+ [extracellular space] <-> Glycine betaine [cytosol] + H+ [cytosol] | several | - | SEED_fig_6666666_289153_peg_1182 or SEED_fig_6666666_289153_peg_2081 or SEED_fig_6666666_289153_peg_2146 | -
Sn-Glycerol 3-phosphate transport via ABC system | ATP [cytosol] + H2O [cytosol] + Glycerol 3-phosphate [extracellular space] -> ADP [cytosol] + Glycerol 3-phosphate [cytosol] + H+ [cytosol] + Phosphate [cytosol] | several | 3.6.3.20 | (SEED_fig_6666666_289153_peg_2770 and SEED_fig_6666666_289153_peg_3056) or (SEED_fig_6666666_289153_peg_2790 and SEED_fig_6666666_289153_peg_2793) or (SEED_fig_6666666_289153_peg_779 and SEED_fig_6666666_289153_peg_781) or (SEED_fig_6666666_289153_peg_364 and SEED_fig_6666666_289153_peg_365 and SEED_fig_6666666_289153_peg_366 and SEED_fig_6666666_289153_peg_367) | -
Hexanesulfonate transport via ABC system | ATP [cytosol] + H2O [cytosol] + Hexanesulfonate [extracellular space] -> ADP [cytosol] + H+ [cytosol] + Phosphate [cytosol] + Hexanesulfonate [cytosol] | several | - | SEED_fig_6666666_289153_peg_2464 and SEED_fig_6666666_289153_peg_2844 | -
Mercury transport | Hg2+ [extracellular space] <-> Hg2+ [cytosol] | several | - | - | -
L-histidine transport via ABC system | ATP [cytosol] + H2O [cytosol] + L-Histidine [extracellular space] -> ADP [cytosol] + H+ [cytosol] + L-Histidine [cytosol] + Phosphate [cytosol] | several | 3.6.3.21 | SEED_fig_6666666_289153_peg_335 and SEED_fig_6666666_289153_peg_337 and SEED_fig_6666666_289153_peg_338 | -
Hydroquinone transport inout via proton symport | H+ [extracellular space] + Hydroquinone [extracellular space] <-> H+ [cytosol] + Hydroquinone [cytosol] | several | - | - | -
Indoleacetaldehyde transport  extracellular | Indole 3 acetaldehyde [cytosol] <-> Indole 3 acetaldehyde [extracellular space] | several | - | - | -
L-isoleucine transport via ABC system | ATP [cytosol] + H2O [cytosol] + L-Isoleucine [extracellular space] -> ADP [cytosol] + H+ [cytosol] + L-Isoleucine [cytosol] + Phosphate [cytosol] | several | - | (SEED_fig_6666666_289153_peg_1071 and SEED_fig_6666666_289153_peg_2579) or (SEED_fig_6666666_289153_peg_1071 and SEED_fig_6666666_289153_peg_1539 and SEED_fig_6666666_289153_peg_1543) | -
Inositol transport in via ABC transport | ATP [cytosol] + H2O [cytosol] + Myo-Inositol [extracellular space] -> ADP [cytosol] + H+ [cytosol] + Myo-Inositol [cytosol] + Phosphate [cytosol] | several | - | SEED_fig_6666666_289153_peg_2900 | -
Isethionate transport via ABC system | ATP [cytosol] + H2O [cytosol] + Isethionate [extracellular space] -> ADP [cytosol] + H+ [cytosol] + Phosphate [cytosol] + Isethionate [cytosol] | several | - | SEED_fig_6666666_289153_peg_2464 and SEED_fig_6666666_289153_peg_2844 | -
Lactose transport via ABC system (import) | ATP [cytosol] + H2O [cytosol] + Lactose [extracellular space] -> ADP [cytosol] + H+ [cytosol] + Lactose [cytosol] + Phosphate [cytosol] | several | - | (SEED_fig_6666666_289153_peg_2790 and SEED_fig_6666666_289153_peg_3054) or (SEED_fig_6666666_289153_peg_2852 and SEED_fig_6666666_289153_peg_2853) | -
Cysteate transport via ABC system | ATP [cytosol] + H2O [cytosol] + L-Cysteate [extracellular space] -> ADP [cytosol] + H+ [cytosol] + Phosphate [cytosol] + L-Cysteate [cytosol] | several | - | SEED_fig_6666666_289153_peg_2464 and SEED_fig_6666666_289153_peg_2844 | -
L-leucine transport via ABC system | ATP [cytosol] + H2O [cytosol] + L-Leucine [extracellular space] -> ADP [cytosol] + H+ [cytosol] + L-Leucine [cytosol] + Phosphate [cytosol] | several | - | (SEED_fig_6666666_289153_peg_1071 and SEED_fig_6666666_289153_peg_2579) or (SEED_fig_6666666_289153_peg_1071 and SEED_fig_6666666_289153_peg_1539 and SEED_fig_6666666_289153_peg_1543) | -
L lysine transport out via proton antiport reversible | L-Lysine [cytosol] + H+ [extracellular space] -> H+ [cytosol] + L-Lysine [extracellular space] | several | - | SEED_fig_6666666_289153_peg_1423 | -
D malate transport in via proton symport | H+ [extracellular space] + D-Malate [extracellular space] -> H+ [cytosol] + D-Malate [cytosol] | several | - | - | -
Maltose transport via ABC system | ATP [cytosol] + H2O [cytosol] + Maltose [extracellular space] -> ADP [cytosol] + H+ [cytosol] + Maltose [cytosol] + Phosphate [cytosol] | several | 3.6.3.19 | SEED_fig_6666666_289153_peg_3055 or SEED_fig_6666666_289153_peg_780 or SEED_fig_6666666_289153_peg_782 or (SEED_fig_6666666_289153_peg_2770 and SEED_fig_6666666_289153_peg_3056) or (SEED_fig_6666666_289153_peg_779 and SEED_fig_6666666_289153_peg_780) or (SEED_fig_6666666_289153_peg_2769 and SEED_fig_6666666_289153_peg_2770 and SEED_fig_6666666_289153_peg_3056) | -
MALTHPabc | ATP [cytosol] + H2O [cytosol] + Maltoheptaose [extracellular space] -> ADP [cytosol] + H+ [cytosol] + Maltoheptaose [cytosol] + Phosphate [cytosol] | several | - | SEED_fig_6666666_289153_peg_2769 and SEED_fig_6666666_289153_peg_2770 and SEED_fig_6666666_289153_peg_3056 | -
Maltohexaose transport via ABC system | ATP [cytosol] + H2O [cytosol] + Maltohexaose [extracellular space] -> ADP [cytosol] + H+ [cytosol] + Maltohexaose [cytosol] + Phosphate [cytosol] | several | - | SEED_fig_6666666_289153_peg_782 | -
Maltose transport via PEP:Pyr PTS | Phosphoenolpyruvate [cytosol] + Maltose [extracellular space] -> Maltose 6'-phosphate [cytosol] + Pyruvate [cytosol] | several | - | SEED_fig_6666666_289153_peg_1868 or (SEED_fig_6666666_289153_peg_1868 and SEED_fig_6666666_289153_peg_944) | -
Maltotriose transport via ABC system | ATP [cytosol] + H2O [cytosol] + Maltotriose [extracellular space] -> ADP [cytosol] + H+ [cytosol] + Maltotriose [cytosol] + Phosphate [cytosol] | several | 3.6.3 | SEED_fig_6666666_289153_peg_780 or SEED_fig_6666666_289153_peg_782 | -
D-mannose transport via PEP:Pyr PTS | Phosphoenolpyruvate [cytosol] + D-Mannose [extracellular space] -> D-Mannose 6-phosphate [cytosol] + Pyruvate [cytosol] | several | - | SEED_fig_6666666_289153_peg_1868 or (SEED_fig_6666666_289153_peg_1868 and SEED_fig_6666666_289153_peg_944) | -
L-methionine transport via ABC system | ATP [cytosol] + H2O [cytosol] + L-Methionine [extracellular space] -> ADP [cytosol] + H+ [cytosol] + L-Methionine [cytosol] + Phosphate [cytosol] | several | - | (SEED_fig_6666666_289153_peg_1292 and SEED_fig_6666666_289153_peg_1293) or (SEED_fig_6666666_289153_peg_45 and SEED_fig_6666666_289153_peg_46) or (SEED_fig_6666666_289153_peg_45 and SEED_fig_6666666_289153_peg_46 and SEED_fig_6666666_289153_peg_47) | -
L methionine S oxide transport via ABC system | ATP [cytosol] + H2O [cytosol] + L Methionine S oxide [extracellular space] -> ADP [cytosol] + H+ [cytosol] + Phosphate [cytosol] + L Methionine S oxide [cytosol] | several | - | (SEED_fig_6666666_289153_peg_1292 and SEED_fig_6666666_289153_peg_1293) or (SEED_fig_6666666_289153_peg_45 and SEED_fig_6666666_289153_peg_46) | -
L methionine R oxide transport via ABC system | ATP [cytosol] + H2O [cytosol] + L methionine R oxide [extracellular space] -> ADP [cytosol] + H+ [cytosol] + Phosphate [cytosol] + L methionine R oxide [cytosol] | several | - | (SEED_fig_6666666_289153_peg_1292 and SEED_fig_6666666_289153_peg_1293) or (SEED_fig_6666666_289153_peg_45 and SEED_fig_6666666_289153_peg_46) | -
Magnesium transport in/out via permease (no H+) | Magnesium [extracellular space] -> Magnesium [cytosol] | several | - | SEED_fig_6666666_289153_peg_2260 | -
Manganese transport via ABC system | ATP [cytosol] + H2O [cytosol] + Mn2+ [extracellular space] -> ADP [cytosol] + H+ [cytosol] + Mn2+ [cytosol] + Phosphate [cytosol] | several | 3.6.3.35 | SEED_fig_6666666_289153_peg_2754 or SEED_fig_6666666_289153_peg_3105 or SEED_fig_6666666_289153_peg_739 | -
Mannitol transport via PEP:Pyr PTS | Phosphoenolpyruvate [cytosol] + D-Mannitol [extracellular space] -> D-Mannitol 1-phosphate [cytosol] + Pyruvate [cytosol] | several | - | SEED_fig_6666666_289153_peg_1868 or (SEED_fig_6666666_289153_peg_1868 and SEED_fig_6666666_289153_peg_944) | -
Molybdate transport via ABC system | ATP [cytosol] + H2O [cytosol] + Molybdate [extracellular space] -> ADP [cytosol] + H+ [cytosol] + Molybdate [cytosol] + Phosphate [cytosol] | several | 3.6.3.29 | SEED_fig_6666666_289153_peg_2924 | -
Methanesulfonate transport via ABC system | ATP [cytosol] + H2O [cytosol] + Methanesulfonate [extracellular space] -> ADP [cytosol] + H+ [cytosol] + Methanesulfonate [cytosol] + Phosphate [cytosol] | several | - | SEED_fig_6666666_289153_peg_2464 and SEED_fig_6666666_289153_peg_2844 | -
NADH: quinone oxidoreductas, NQR-type | 4 H+ [cytosol] + Sodium [cytosol] + Nicotinamide adenine dinucleotide - reduced [cytosol] + Ubiquinone-8 [cytosol] -> Nicotinamide adenine dinucleotide [cytosol] + Ubiquinol-8 [cytosol] + 3 H+ [periplasm] + Sodium [periplasm] | several | - | SEED_fig_6666666_289153_peg_3124 and SEED_fig_6666666_289153_peg_3125 and SEED_fig_6666666_289153_peg_3126 and SEED_fig_6666666_289153_peg_3127 and SEED_fig_6666666_289153_peg_3128 and SEED_fig_6666666_289153_peg_3129 | -
Ammonia ireversible transport (periplasm) | H+ [periplasm] + Ammonium [periplasm] -> H+ [cytosol] + Ammonium [cytosol] | several | - | SEED_fig_6666666_289153_peg_1664 | -
Nickel transport via ABC system | ATP [cytosol] + H2O [cytosol] + Nickel [extracellular space] -> ADP [cytosol] + H+ [cytosol] + Nickel [cytosol] + Phosphate [cytosol] | several | 3.6.3.24 | SEED_fig_6666666_289153_peg_3035 and SEED_fig_6666666_289153_peg_3039 | -
Nitrate transport in via proton symport | H+ [extracellular space] + Nitrate [extracellular space] -> H+ [cytosol] + Nitrate [cytosol] | several | - | SEED_fig_6666666_289153_peg_1341 | -
O-antigen unit (O5) translocase | H+ [periplasm] + Undecaprenyl diphosphate galactose-rhamnose-mannose-abequose-acetyl [cytosol] -> H+ [cytosol] + Undecaprenyl diphosphate galactose-rhamnose-mannose-abequose-acetyl [periplasm] | several | - | - | -
O-antigen unit (O5) translocase | Undecaprenyl diphosphate galactose-rhamnose-mannose-abequose-acetyl [periplasm] -> Undecaprenyl diphosphate galactose-rhamnose-mannose-abequose-acetyl [extracellular space] | several | - | - | -
PACt2r | H+ [extracellular space] + Phenylacetic acid [extracellular space] <-> H+ [cytosol] + Phenylacetic acid [cytosol] | several | - | - | -
Pdima translocase | Phthiocerol dimycocerosate A (Mtb) [cytosol] -> Phthiocerol dimycocerosate A (Mtb) [extracellular space] | several | - | - | -
Phosphate transport via ABC system | ATP [cytosol] + H2O [cytosol] + Phosphate [extracellular space] -> ADP [cytosol] + H+ [cytosol] + 2 Phosphate [cytosol] | several | 3.6.3.27 | SEED_fig_6666666_289153_peg_35 or (SEED_fig_6666666_289153_peg_32 and SEED_fig_6666666_289153_peg_35) or (SEED_fig_6666666_289153_peg_33 and SEED_fig_6666666_289153_peg_34 and SEED_fig_6666666_289153_peg_35) | -
L-proline transport via ABC system | ATP [cytosol] + H2O [cytosol] + L-Proline [extracellular space] -> ADP [cytosol] + H+ [cytosol] + Phosphate [cytosol] + L-Proline [cytosol] | several | - | SEED_fig_6666666_289153_peg_526 and SEED_fig_6666666_289153_peg_527 | -
Putrescine transport via ABC system | ATP [cytosol] + H2O [cytosol] + Putrescine [extracellular space] -> ADP [cytosol] + H+ [cytosol] + Phosphate [cytosol] + Putrescine [cytosol] | several | 3.6.3.31 | SEED_fig_6666666_289153_peg_2105 or (SEED_fig_6666666_289153_peg_2103 and SEED_fig_6666666_289153_peg_2105) or (SEED_fig_6666666_289153_peg_2103 and SEED_fig_6666666_289153_peg_2899) or (SEED_fig_6666666_289153_peg_126 and SEED_fig_6666666_289153_peg_2103 and SEED_fig_6666666_289153_peg_2105) | -
Agmatine/putrescine antiporter (periplasm) | Putrescine [cytosol] + Agmatine [periplasm] <-> Agmatine [cytosol] + Putrescine [periplasm] | several | - | - | -
Raffinose transport in via proton symport | H+ [extracellular space] + Raffinose [extracellular space] -> H+ [cytosol] + Raffinose [cytosol] | several | - | - | -
L-rhamnose transport (ATP-dependent) | ATP [cytosol] + H2O [cytosol] + L-Rhamnose [extracellular space] -> ADP [cytosol] + H+ [cytosol] + Phosphate [cytosol] + L-Rhamnose [cytosol] | several | - | SEED_fig_6666666_289153_peg_2098 and SEED_fig_6666666_289153_peg_2126 and SEED_fig_6666666_289153_peg_522 | -
Salicin transport via PEP:Pyr PTS | Phosphoenolpyruvate [cytosol] + Salicin [extracellular space] -> Pyruvate [cytosol] + Salicin 6-phosphate [cytosol] | several | - | SEED_fig_6666666_289153_peg_1868 and SEED_fig_6666666_289153_peg_944 | -
L-serine transport via ABC system (periplasm) | ATP [cytosol] + H2O [cytosol] + L-Serine [periplasm] -> ADP [cytosol] + H+ [cytosol] + Phosphate [cytosol] + L-Serine [cytosol] | several | - | SEED_fig_6666666_289153_peg_168 and SEED_fig_6666666_289153_peg_169 and SEED_fig_6666666_289153_peg_170 and SEED_fig_6666666_289153_peg_171 and SEED_fig_6666666_289153_peg_172 | -
SKMt2 | H+ [extracellular space] + Shikimate [extracellular space] <-> H+ [cytosol] + Shikimate [cytosol] | several | - | SEED_fig_6666666_289153_peg_2562 | -
Sulfate transport in via proton symport | H+ [extracellular space] + Sulfate [extracellular space] -> H+ [cytosol] + Sulfate [cytosol] | several | - | SEED_fig_6666666_289153_peg_2144 | -
Spermidine transport via ABC system | ATP [cytosol] + H2O [cytosol] + Spermidine [extracellular space] -> ADP [cytosol] + H+ [cytosol] + Phosphate [cytosol] + Spermidine [cytosol] | several | 3.6.3.31 | SEED_fig_6666666_289153_peg_2105 or (SEED_fig_6666666_289153_peg_2103 and SEED_fig_6666666_289153_peg_2105) or (SEED_fig_6666666_289153_peg_2103 and SEED_fig_6666666_289153_peg_2899) or (SEED_fig_6666666_289153_peg_126 and SEED_fig_6666666_289153_peg_2103 and SEED_fig_6666666_289153_peg_2105) | -
Sulfur diffusion | Sulfur [extracellular space] <-> Sulfur [cytosol] | several | - | none (spontaneous) | -
Sucrose transport via PEP:Pyr PTS | Phosphoenolpyruvate [cytosol] + Sucrose [extracellular space] -> Pyruvate [cytosol] + Sucrose 6-phosphate [cytosol] | several | - | SEED_fig_6666666_289153_peg_1868 or (SEED_fig_6666666_289153_peg_1868 and SEED_fig_6666666_289153_peg_944) | -
Sucrose ABC transporter (periplasm) | ATP [cytosol] + H2O [cytosol] + Sucrose [periplasm] -> ADP [cytosol] + H+ [cytosol] + Phosphate [cytosol] + Sucrose [cytosol] | several | - | SEED_fig_6666666_289153_peg_2793 and SEED_fig_6666666_289153_peg_595 and SEED_fig_6666666_289153_peg_596 and SEED_fig_6666666_289153_peg_597 | -
Sulfoacetate transport via ABC system | ATP [cytosol] + H2O [cytosol] + Sulfoacetate [extracellular space] -> ADP [cytosol] + H+ [cytosol] + Phosphate [cytosol] + Sulfoacetate [cytosol] | several | - | SEED_fig_6666666_289153_peg_2464 and SEED_fig_6666666_289153_peg_2844 | -
Sulfate transport via ABC system | ATP [cytosol] + H2O [cytosol] + Sulfate [extracellular space] -> ADP [cytosol] + H+ [cytosol] + Phosphate [cytosol] + Sulfate [cytosol] | several | 3.6.3.25 | SEED_fig_6666666_289153_peg_2743 or SEED_fig_6666666_289153_peg_2863 or SEED_fig_6666666_289153_peg_2924 | -
Tartrate/succinate antiporter | Succinate [cytosol] + L-tartrate [extracellular space] <-> L-tartrate [cytosol] + Succinate [extracellular space] | several | - | - | -
Taurine transport via ABC system | ATP [cytosol] + H2O [cytosol] + Taurine [extracellular space] -> ADP [cytosol] + H+ [cytosol] + Phosphate [cytosol] + Taurine [cytosol] | several | 3.6.3.36 | SEED_fig_6666666_289153_peg_739 or (SEED_fig_6666666_289153_peg_2464 and SEED_fig_6666666_289153_peg_2844) or (SEED_fig_6666666_289153_peg_2681 and SEED_fig_6666666_289153_peg_2682 and SEED_fig_6666666_289153_peg_2683) | -
Thiamine transport via ABC system | ATP [cytosol] + H2O [cytosol] + Thiamin [extracellular space] -> ADP [cytosol] + H+ [cytosol] + Phosphate [cytosol] + Thiamin [cytosol] | several | - | SEED_fig_6666666_289153_peg_1366 and SEED_fig_6666666_289153_peg_1367 and SEED_fig_6666666_289153_peg_1368 | -
Trehalose  transport via ABC system | ATP [cytosol] + H2O [cytosol] + Trehalose [extracellular space] -> ADP [cytosol] + H+ [cytosol] + Phosphate [cytosol] + Trehalose [cytosol] | several | - | SEED_fig_6666666_289153_peg_780 or (SEED_fig_6666666_289153_peg_2769 and SEED_fig_6666666_289153_peg_2770 and SEED_fig_6666666_289153_peg_3056) | -
Trehalose transport via PEP:Pyr PTS | Phosphoenolpyruvate [cytosol] + Trehalose [extracellular space] -> Pyruvate [cytosol] + Alpha,alpha'-Trehalose 6-phosphate [cytosol] | several | 2.7.1.69 | SEED_fig_6666666_289153_peg_1868 or (SEED_fig_6666666_289153_peg_1868 and SEED_fig_6666666_289153_peg_944) | -
Thiosulfate transport via ABC system | ATP [cytosol] + H2O [cytosol] + Thiosulfate [extracellular space] -> ADP [cytosol] + H+ [cytosol] + Phosphate [cytosol] + Thiosulfate [cytosol] | several | 3.6.3.25 | SEED_fig_6666666_289153_peg_2743 or SEED_fig_6666666_289153_peg_2863 or SEED_fig_6666666_289153_peg_2924 | -
Uracil transport in via proton symport | H+ [extracellular space] + Uracil [extracellular space] -> H+ [cytosol] + Uracil [cytosol] | several | - | SEED_fig_6666666_289153_peg_2946 | -
L-valine transport via ABC system | ATP [cytosol] + H2O [cytosol] + L-Valine [extracellular space] -> ADP [cytosol] + H+ [cytosol] + Phosphate [cytosol] + L-Valine [cytosol] | several | - | (SEED_fig_6666666_289153_peg_1071 and SEED_fig_6666666_289153_peg_2579) or (SEED_fig_6666666_289153_peg_1071 and SEED_fig_6666666_289153_peg_1539 and SEED_fig_6666666_289153_peg_1543) | -
Xanthine transport in via proton symport | H+ [extracellular space] + Xanthine [extracellular space] -> H+ [cytosol] + Xanthine [cytosol] | several | - | SEED_fig_6666666_289153_peg_88 | -
D-xylose transport via ABC system | ATP [cytosol] + H2O [cytosol] + D-Xylose [extracellular space] -> ADP [cytosol] + H+ [cytosol] + Phosphate [cytosol] + D-Xylose [cytosol] | several | - | SEED_fig_6666666_289153_peg_1774 or (SEED_fig_6666666_289153_peg_1774 and SEED_fig_6666666_289153_peg_2991) or (SEED_fig_6666666_289153_peg_2769 and SEED_fig_6666666_289153_peg_2770 and SEED_fig_6666666_289153_peg_3056) or (SEED_fig_6666666_289153_peg_3024 and SEED_fig_6666666_289153_peg_3035 and SEED_fig_6666666_289153_peg_522) | -
Zinc transport via ABC system | ATP [cytosol] + H2O [cytosol] + Zinc [extracellular space] -> ADP [cytosol] + H+ [cytosol] + Phosphate [cytosol] + Zinc [cytosol] | several | 3.6.3.5 | SEED_fig_6666666_289153_peg_3105 or SEED_fig_6666666_289153_peg_739 | -
Acetoin transport via ABC system | ATP [cytosol] + H2O [cytosol] + R Acetoin [extracellular space] -> ADP [cytosol] + H+ [cytosol] + Phosphate [cytosol] + R Acetoin [cytosol] | several | - | SEED_fig_6666666_289153_peg_2455 and SEED_fig_6666666_289153_peg_2456 | -
Acetoin efflux  via ABC system | ATP [cytosol] + H2O [cytosol] + R Acetoin [cytosol] -> ADP [cytosol] + H+ [cytosol] + Phosphate [cytosol] + R Acetoin [extracellular space] | several | - | SEED_fig_6666666_289153_peg_2455 and SEED_fig_6666666_289153_peg_2456 | -
D-ribose transport via ABC system | ATP [cytosol] + H2O [cytosol] + D-Ribose [extracellular space] -> ADP [cytosol] + H+ [cytosol] + Phosphate [cytosol] + D-Ribose [cytosol] | several | 3.6.3.17 | SEED_fig_6666666_289153_peg_1774 or (SEED_fig_6666666_289153_peg_1852 and SEED_fig_6666666_289153_peg_1854) or (SEED_fig_6666666_289153_peg_1852 and SEED_fig_6666666_289153_peg_3204) or (SEED_fig_6666666_289153_peg_1774 and SEED_fig_6666666_289153_peg_1854 and SEED_fig_6666666_289153_peg_3203) or (SEED_fig_6666666_289153_peg_2769 and SEED_fig_6666666_289153_peg_2770 and SEED_fig_6666666_289153_peg_3056) or (SEED_fig_6666666_289153_peg_1851 and SEED_fig_6666666_289153_peg_1852 and SEED_fig_6666666_289153_peg_1853 and SEED_fig_6666666_289153_peg_1854) | -
D ribose transport out via ABC system | ATP [cytosol] + H2O [cytosol] + D-Ribose [cytosol] -> ADP [cytosol] + H+ [cytosol] + Phosphate [cytosol] + D-Ribose [extracellular space] | several | - | SEED_fig_6666666_289153_peg_1852 and SEED_fig_6666666_289153_peg_3204 | -

Genes: SEED_fig_6666666_289153_peg_1868, SEED_fig_6666666_289153_peg_944, SEED_fig_6666666_289153_peg_2455, SEED_fig_6666666_289153_peg_2456, SEED_fig_6666666_289153_peg_1071, SEED_fig_6666666_289153_peg_2579, SEED_fig_6666666_289153_peg_1539, SEED_fig_6666666_289153_peg_1543, SEED_fig_6666666_289153_peg_2898, SEED_fig_6666666_289153_peg_3054, SEED_fig_6666666_289153_peg_213, SEED_fig_6666666_289153_peg_2464, SEED_fig_6666666_289153_peg_2844, SEED_fig_6666666_289153_peg_23, SEED_fig_6666666_289153_peg_655, SEED_fig_6666666_289153_peg_656, SEED_fig_6666666_289153_peg_658, SEED_fig_6666666_289153_peg_1768, SEED_fig_6666666_289153_peg_289, SEED_fig_6666666_289153_peg_916, SEED_fig_6666666_289153_peg_1927, SEED_fig_6666666_289153_peg_523, SEED_fig_6666666_289153_peg_614, SEED_fig_6666666_289153_peg_987, SEED_fig_6666666_289153_peg_718, SEED_fig_6666666_289153_peg_3065, SEED_fig_6666666_289153_peg_2769, SEED_fig_6666666_289153_peg_2770, SEED_fig_6666666_289153_peg_3056, SEED_fig_6666666_289153_peg_1292, SEED_fig_6666666_289153_peg_1164, SEED_fig_6666666_289153_peg_1165, SEED_fig_6666666_289153_peg_1166, SEED_fig_6666666_289153_peg_1167, SEED_fig_6666666_289153_peg_168, SEED_fig_6666666_289153_peg_169, SEED_fig_6666666_289153_peg_170, SEED_fig_6666666_289153_peg_171, SEED_fig_6666666_289153_peg_172, SEED_fig_6666666_289153_peg_526, SEED_fig_6666666_289153_peg_527, SEED_fig_6666666_289153_peg_1182, SEED_fig_6666666_289153_peg_2081, SEED_fig_6666666_289153_peg_2146, SEED_fig_6666666_289153_peg_2790, SEED_fig_6666666_289153_peg_2793, SEED_fig_6666666_289153_peg_779, SEED_fig_6666666_289153_peg_781, SEED_fig_6666666_289153_peg_364, SEED_fig_6666666_289153_peg_365, SEED_fig_6666666_289153_peg_366, SEED_fig_6666666_289153_peg_367, SEED_fig_6666666_289153_peg_335, SEED_fig_6666666_289153_peg_337, SEED_fig_6666666_289153_peg_338, SEED_fig_6666666_289153_peg_2900, SEED_fig_6666666_289153_peg_2852, SEED_fig_6666666_289153_peg_2853, SEED_fig_6666666_289153_peg_1423, SEED_fig_6666666_289153_peg_3055, SEED_fig_6666666_289153_peg_780, SEED_fig_6666666_289153_peg_782, SEED_fig_6666666_289153_peg_1293, SEED_fig_6666666_289153_peg_45, SEED_fig_6666666_289153_peg_46, SEED_fig_6666666_289153_peg_47, SEED_fig_6666666_289153_peg_2260, SEED_fig_6666666_289153_peg_2754, SEED_fig_6666666_289153_peg_3105, SEED_fig_6666666_289153_peg_739, SEED_fig_6666666_289153_peg_2924, SEED_fig_6666666_289153_peg_3124, SEED_fig_6666666_289153_peg_3125, SEED_fig_6666666_289153_peg_3126, SEED_fig_6666666_289153_peg_3127, SEED_fig_6666666_289153_peg_3128, SEED_fig_6666666_289153_peg_3129, SEED_fig_6666666_289153_peg_1664, SEED_fig_6666666_289153_peg_3035, SEED_fig_6666666_289153_peg_3039, SEED_fig_6666666_289153_peg_1341, SEED_fig_6666666_289153_peg_35, SEED_fig_6666666_289153_peg_32, SEED_fig_6666666_289153_peg_33, SEED_fig_6666666_289153_peg_34, SEED_fig_6666666_289153_peg_2105, SEED_fig_6666666_289153_peg_2103, SEED_fig_6666666_289153_peg_2899, SEED_fig_6666666_289153_peg_126, SEED_fig_6666666_289153_peg_1774, SEED_fig_6666666_289153_peg_1852, SEED_fig_6666666_289153_peg_1854, SEED_fig_6666666_289153_peg_3204, SEED_fig_6666666_289153_peg_3203, SEED_fig_6666666_289153_peg_1851, SEED_fig_6666666_289153_peg_1853, SEED_fig_6666666_289153_peg_2098, SEED_fig_6666666_289153_peg_2126, SEED_fig_6666666_289153_peg_522, SEED_fig_6666666_289153_peg_2562, SEED_fig_6666666_289153_peg_2144, SEED_fig_6666666_289153_peg_595, SEED_fig_6666666_289153_peg_596, SEED_fig_6666666_289153_peg_597, SEED_fig_6666666_289153_peg_2743, SEED_fig_6666666_289153_peg_2863, SEED_fig_6666666_289153_peg_2681, SEED_fig_6666666_289153_peg_2682, SEED_fig_6666666_289153_peg_2683, SEED_fig_6666666_289153_peg_1366, SEED_fig_6666666_289153_peg_1367, SEED_fig_6666666_289153_peg_1368, SEED_fig_6666666_289153_peg_2946, SEED_fig_6666666_289153_peg_88, SEED_fig_6666666_289153_peg_2991, SEED_fig_6666666_289153_peg_3024